Murein Recycling in an organism or community that the file does not name
Subsystem of GCF_964248465.1 (pascalaldo/bigg_models_data), a genome-scale metabolic model of an organism or community that the file does not name. It holds 15 reactions and 11 genes.
The model file names no subsystems; reactions are grouped by the subsystem or pathway that their identifiers have in BiGG, VMH, KEGG or MetaCyc, so a group may be only a fragment of its pathway.

1. N-acetylglucosamine kinase, EC 2.7.1.59
   N-Acetyl-D-glucosamine + ATP -> N-Acetyl-D-glucosamine 6-phosphate + ADP + H+  (cytosol)
   Genes: CLOINNGCF_964248465_04055

2. D-alanine-D-alanine dipeptidase, EC 3.4.13.22
   D-Alanyl-D-alanine + H2O -> 2 D-Alanine  (cytosol)
   Genes: CLOINNGCF_964248465_17700

3. L-alanyl-gamma-L-glutamate peptidase, EC 3.4.13.18
   L-alanine-L-glutamate + H2O -> L-Alanine + L-Glutamate  (cytosol)
   Genes: CLOINNGCF_964248465_17685

4. Murein D,D-endopeptidase (murein5px4p) (periplasm)
   H2O + Two disacharide linked murein units, pentapeptide crosslinked tetrapeptide (A2pm->D-ala) (middle of chain) -> Two linked disacharide pentapeptide and tetrapeptide murein units (uncrosslinked, middle of chain)  (periplasm)
   Genes: CLOINNGCF_964248465_16565 or CLOINNGCF_964248465_19275

5. Murein D,D-endopeptidase (murein4px4px4p) (periplasm)
   H2O + Three disacharide linked murein units (tetrapeptide crosslinked tetrapeptide (A2pm->D-ala) & tetrapeptide corsslinked tetrapeptide (A2pm->D-ala)) (middle of chain) -> Three disacharide linked murein units (tetrapeptide crosslinked tetrapeptide (A2pm->D-ala), one uncrosslinked tetrapaptide) (middle of chain)  (periplasm)
   Genes: CLOINNGCF_964248465_16565 or CLOINNGCF_964248465_19275

6. Murein lytic transglycosylase (murein4px4p4p) (periplasm)
   Three disacharide linked murein units (tetrapeptide crosslinked tetrapeptide (A2pm->D-ala), one uncrosslinked tetrapaptide) (middle of chain) -> N-Acetyl-D-glucosamine(anhydrous)N-Acetylmuramyl-tetrapeptide + Two disacharide linked murein units, tetrapeptide corsslinked tetrapeptide (A2pm->D-ala) (middle of chain)  (periplasm)

7. N-Acetyl-D-glucosamine(anhydrous)N-Acetylmuramyl-tetrapeptide amidase (periplasm)
   N-Acetyl-D-glucosamine(anhydrous)N-Acetylmuramyl-tetrapeptide + H2O -> L-alanine-D-glutamate-meso-2,6-diaminoheptanedioate-D-alanine + N-Acetyl-D-glucosamine(anhydrous)N-Acetylmuramic acid  (periplasm)
   Genes: CLOINNGCF_964248465_12320

8. Tetrapeptide (LalaDgluMdapDala) transport via ABC system (periplasm)
   L-alanine-D-glutamate-meso-2,6-diaminoheptanedioate-D-alanine [periplasm] + ATP [cytosol] + H2O [cytosol] -> L-alanine-D-glutamate-meso-2,6-diaminoheptanedioate-D-alanine [cytosol] + ADP [cytosol] + H+ [cytosol] + Phosphate [cytosol]
   Genes: CLOINNGCF_964248465_03880 or (CLOINNGCF_964248465_16185 and CLOINNGCF_964248465_16190 and CLOINNGCF_964248465_16200) or (CLOINNGCF_964248465_06105 and CLOINNGCF_964248465_16185 and CLOINNGCF_964248465_16190 and CLOINNGCF_964248465_16200)

9. Tetrapeptide L,D-carboxypeptidase
   L-alanine-D-glutamate-meso-2,6-diaminoheptanedioate-D-alanine + H2O -> L-alanine-D-glutamate-meso-2,6-diaminoheptanedioate + D-Alanine  (cytosol)

10. UDP-N-acetylmuramate:L-alanyl-gamma-D-glutamyl-meso-diaminopimelate ligase
   L-alanine-D-glutamate-meso-2,6-diaminoheptanedioate + ATP + UDP-N-acetylmuramate -> ADP + H+ + Phosphate + UDP-N-acetylmuramoyl-L-alanyl-D-gamma-glutamyl-meso-2,6-diaminopimelate  (cytosol)

11. Murein D,D-endopeptidase (murein4px4p) (periplasm)
   H2O + Two disacharide linked murein units, tetrapeptide corsslinked tetrapeptide (A2pm->D-ala) (middle of chain) -> Two linked disacharide tetrapeptide murein units (uncrosslinked, middle of chain)  (periplasm)
   Genes: CLOINNGCF_964248465_16565 or CLOINNGCF_964248465_19275

12. Murein L,D-endopeptidase (murein5px3p) (periplasm)
   H2O + Two disacharide linked murein units, pentapeptide corsslinked tripeptide (A2pm->A2pm) (middle of chain) -> Two linked disacharide pentapeptide and tripeptide murein units (uncrosslinked, middle of chain)  (periplasm)

13. Murein lytic transglycosylase (murein4p3p) (periplasm)
   Two linked disacharide tetrapeptide and tripeptide murein units (uncrosslinked, middle of chain) -> N-Acetyl-D-glucosamine(anhydrous)N-Acetylmuramyl-tripeptide + N-Acetyl-D-glucosamine(anhydrous)N-Acetylmuramyl-tetrapeptide  (periplasm)

14. N-Acetyl-D-glucosamine(anhydrous)N-Acetylmuramyl-tripeptide amidase (periplasm)
   N-Acetyl-D-glucosamine(anhydrous)N-Acetylmuramyl-tripeptide + H2O -> L-alanine-D-glutamate-meso-2,6-diaminoheptanedioate + N-Acetyl-D-glucosamine(anhydrous)N-Acetylmuramic acid  (periplasm)
   Genes: CLOINNGCF_964248465_12320

15. Tripeptide (LalaDgluMdap) transport via ABC system (periplasm)
   L-alanine-D-glutamate-meso-2,6-diaminoheptanedioate [periplasm] + ATP [cytosol] + H2O [cytosol] -> L-alanine-D-glutamate-meso-2,6-diaminoheptanedioate [cytosol] + ADP [cytosol] + H+ [cytosol] + Phosphate [cytosol]
   Genes: CLOINNGCF_964248465_03880 or (CLOINNGCF_964248465_16185 and CLOINNGCF_964248465_16190 and CLOINNGCF_964248465_16200) or (CLOINNGCF_964248465_06105 and CLOINNGCF_964248465_16185 and CLOINNGCF_964248465_16190 and CLOINNGCF_964248465_16200)

Genes: CLOINNGCF_964248465_03880, CLOINNGCF_964248465_16185, CLOINNGCF_964248465_16190, CLOINNGCF_964248465_16200, CLOINNGCF_964248465_06105, CLOINNGCF_964248465_04055, CLOINNGCF_964248465_12320, CLOINNGCF_964248465_17700, CLOINNGCF_964248465_17685, CLOINNGCF_964248465_16565, CLOINNGCF_964248465_19275